Cardiolipin Biosynthesis CL(16:0/18:1(9Z)/22:5(7Z,10Z,13Z,16Z,19Z)/22:5(4Z,7Z,10Z,13Z,16Z)) (SMP0077452, PW078468)

Organism: Bos taurus
Category: Metabolic

Summary
Cardiolipin (CL) is an important component of the inner mitochondrial membrane where it constitutes about 20% of the total lipid composition. It is essential for the optimal function of numerous enzymes that are involved in mitochondrial energy metabolism. (Wikipedia) Cardiolipin biosynthesis occurs mainly in the mitochondria, but there also exists an alternative synthesis route for CDP-diacylglycerol that takes place in the endoplasmic reticulum. This second route may supplement this pathway. All membrane-localized enzymes are coloured dark green in the image. First, dihydroxyacetone phosphate (or glycerone phosphate) from glycolysis is used by the cytosolic enzyme glycerol-3-phosphate dehydrogenase [NAD(+)] to synthesize sn-glycerol 3-phosphate. Second, the mitochondrial outer membrane enzyme glycerol-3-phosphate acyltransferase esterifies an acyl-group to the sn-1 position of sn-glycerol 3-phosphate to form 1-acyl-sn-glycerol 3-phosphate (lysophosphatidic acid or LPA). Third, the enzyme 1-acyl-sn-glycerol-3-phosphate acyltransferase converts LPA into phosphatidic acid (PA or 1,2-diacyl-sn-glycerol 3-phosphate) by esterifying an acyl-group to the sn-2 position of the glycerol backbone. PA is then transferred to the inner mitochondrial membrane to continue cardiolipin synthesis. Fourth, magnesium-dependent phosphatidate cytidylyltransferase catalyzes the conversion of PA into CDP-diacylglycerol. Fifth, CDP-diacylglycerol--glycerol-3-phosphate 3-phosphatidyltransferase synthesizes phosphatidylglycerophosphate (PGP). Sixth, phosphatidylglycerophosphatase and protein-tyrosine phosphatase dephosphorylates PGP to form phosphatidylglycerol (PG). Last, cardiolipin synthase catalyzes the synthesis of cardiolipin by transferring a phosphatidyl group from a second CDP-diacylglycerol to PG. It requires a divalent metal cation cofactor.

Reactions and transport
1. NADH + Dihydroxyacetone phosphate + Hydrogen Ion => NAD + Glycerol 3-phosphate; enzyme: Glycerol-3-phosphate dehydrogenase [NAD(+)], cytoplasmic (GPD1)
2. Palmityl-CoA + Glycerol 3-phosphate => Coenzyme A + LPA(16:0/0:0); enzyme: Dihydroxyacetone phosphate acyltransferase (GNPAT)
3. Oleoyl-CoA + LPA(16:0/0:0) => Coenzyme A + PA(16:0/18:1(9Z)); enzyme: 1-acyl-sn-glycerol-3-phosphate acyltransferase delta (AGPAT4)
4. Transport: PA(16:0/18:1(9Z)) [Mitochondrial Outer Membrane] => PA(16:0/18:1(9Z)) [Mitochondrial Inner Membrane]
5. PA(16:0/18:1(9Z)) + Cytidine triphosphate => CDP-DG(16:0/18:1(9Z)) + Pyrophosphate; enzyme: Phosphatidate cytidylyltransferase 2 (CDS2); EC 2.7.7.41
6. CDP-DG(16:0/18:1(9Z)) + Glycerol 3-phosphate => Cytidine monophosphate + PGP(16:0/18:1(9Z)); enzyme: CDP-diacylglycerol--glycerol-3-phosphate 3-phosphatidyltransferase, mitochondrial (PGS1); EC 2.7.8.5
7. Water + PGP(16:0/18:1(9Z)) => PG(16:0/18:1(9Z)) + Phosphate; enzyme: Protein tyrosine phosphatase, mitochondrial 1 (PTPMT1)
8. PG(16:0/18:1(9Z)) + CDP-DG(22:5(7Z,10Z,13Z,16Z,19Z)/22:5(4Z,7Z,10Z,13Z,16Z)) => Cytidine monophosphate + CL(16:0/18:1(9Z)/22:5(7Z,10Z,13Z,16Z,19Z)/22:5(4Z,7Z,10Z,13Z,16Z)); enzyme: CRLS1 protein (CRLS1)

Linked pathways
Glycolysis via Dihydroxyacetone phosphate

Proteins
Glycerol-3-phosphate dehydrogenase [NAD(+)], cytoplasmic (GPD1, Q5EA88); Phosphatidate cytidylyltransferase 2 (CDS2, A0JNC1); Dihydroxyacetone phosphate acyltransferase (GNPAT, A4IF87); CDP-diacylglycerol--glycerol-3-phosphate 3-phosphatidyltransferase, mitochondrial (PGS1, Q2KJ28); CRLS1 protein (CRLS1, A5PJS7); Protein tyrosine phosphatase, mitochondrial 1 (PTPMT1, Q2NKZ7); 1-acyl-sn-glycerol-3-phosphate acyltransferase delta (AGPAT4, Q5E9R2)

Metabolites
CDP-DG(16:0/18:1(9Z)); CDP-DG(22:5(7Z,10Z,13Z,16Z,19Z)/22:5(4Z,7Z,10Z,13Z,16Z)); CL(16:0/18:1(9Z)/22:5(7Z,10Z,13Z,16Z,19Z)/22:5(4Z,7Z,10Z,13Z,16Z)); Coenzyme A; Cytidine monophosphate; Cytidine triphosphate; Dihydroxyacetone phosphate; Glycerol 3-phosphate; Hydrogen Ion; LPA(16:0/0:0); NAD; NADH; Oleoyl-CoA; PA(16:0/18:1(9Z)); PG(16:0/18:1(9Z)); PGP(16:0/18:1(9Z)); Palmityl-CoA; Phosphate; Pyrophosphate; Water